Threonine and Lysine metabolism in Lactococcus cremoris subsp. cremoris MG1363
Subsystem of MG1363_20190628_active_subnetwork (SystemsBioinformatics/ecmtool), a genome-scale metabolic model of Lactococcus cremoris subsp. cremoris MG1363. It holds 7 reactions and 7 genes.

1. Lysyl tRNA synthetase (LYSTRS_1)
   tRNA Lys + ATP + L_Lysine => Diphosphate + L Lysine tRNA Lys + H + AMP  (cytosol)
   Genes: lysS [llmg_0389]

2. homoserine kinase (HSK), EC 2.7.1.39
   L_Homoserine + ATP => ADP + H + O Phospho L homoserine  (cytosol)
   Genes: thrB [llmg_1331]
   Rhea 13987, 13988; KEGG R01771; MetaNetX MNXR100737

3. threonine synthase (THRS), EC 4.2.3.1
   H2O + O Phospho L homoserine => L_Threonine + Phosphate  (cytosol)
   Genes: thrC [llmg_2387]
   Rhea 10840, 10843; KEGG R01466; MetaNetX MNXR104846

4. Threonyl tRNA synthetase (THRTRS_1)
   L_Threonine + tRNA Thr + ATP => Diphosphate + L Threonyl tRNA Thr + H + AMP  (cytosol)
   Genes: thrS [llmg_2169]

5. homoserine dehydrogenase NADPH (HSDy), EC 1.1.1.3
   L_Homoserine + NADP+ <=> Nicotinamide adenine dinucleotide phosphate reduced + H + L Aspartate 4 semialdehyde  (cytosol)
   Genes: hom [llmg_1332]
   Rhea 15761, 15762; KEGG R01775; MetaNetX MNXR100734

6. aspartate semialdehyde dehydrogenase (ASAD), EC 1.2.1.11
   Phosphate + NADP+ + L Aspartate 4 semialdehyde <=> Nicotinamide adenine dinucleotide phosphate reduced + 4 Phospho L aspartate + H  (cytosol)
   Genes: asd [llmg_0871]
   Rhea 24284, 24285; KEGG R02291; MetaNetX MNXR96039

7. aspartate kinase (ASPK), EC 2.7.2.4
   L_Aspartate + ATP <=> ADP + 4 Phospho L aspartate  (cytosol)
   Genes: thrA [llmg_1820]
   Rhea 23776, 23777; KEGG R00480; MetaNetX MNXR96085